One subsystem of Arabidopsis_CoreModel (ankueken/SCC), a genome-scale metabolic model of Arabidopsis thaliana: 15 reactions and 16 genes.

- NAD+ [mitochondrion] + Isocitrate [mitochondrion] + Enzyme_GPR_5 => Enzyme_GPR_5_complex. iCit dehydrogenase_k1 (EC 1.1.1.41), encoded by (IDH1 or IDH2 or IDH-III) and (IDH-V or IDH-VI).
- Enzyme_GPR_5_complex => NAD+ [mitochondrion] + Isocitrate [mitochondrion] + Enzyme_GPR_5. iCit dehydrogenase_k1 (EC 1.1.1.41), encoded by (IDH1 or IDH2 or IDH-III) and (IDH-V or IDH-VI).
- Enzyme_GPR_5_complex => CO2, carbon dioxide [mitochondrion] + NADH [mitochondrion] + alpha-Ketoglutarate, 2-Oxoglutarate [mitochondrion] + Enzyme_GPR_5. iCit dehydrogenase_k2 (EC 1.1.1.41), encoded by (IDH1 or IDH2 or IDH-III) and (IDH-V or IDH-VI).
- H+, proton [mitochondrion] + Lipoamide [mitochondrion] + alpha-Ketoglutarate, 2-Oxoglutarate [mitochondrion] + Enzyme_GPR_46 => Enzyme_GPR_46_complex. KG dehydrogenase_k1 (EC 1.2.4.2), encoded by 2*(AT5G65750 or AT3G55410).
- Enzyme_GPR_46_complex => H+, proton [mitochondrion] + Lipoamide [mitochondrion] + alpha-Ketoglutarate, 2-Oxoglutarate [mitochondrion] + Enzyme_GPR_46. KG dehydrogenase_k1 (EC 1.2.4.2), encoded by 2*(AT5G65750 or AT3G55410).
- Enzyme_GPR_46_complex => CO2, carbon dioxide [mitochondrion] + Succinyldihydrolipoamide [mitochondrion] + Enzyme_GPR_46. KG dehydrogenase_k2 (EC 1.2.4.2), encoded by 2*(AT5G65750 or AT3G55410).
- CoA [mitochondrion] + Succinyldihydrolipoamide [mitochondrion] + Enzyme_GPR_51 => Enzyme_GPR_51_complex. DHL succinyltransferase_k1 (EC 2.3.1.61), encoded by 3*(AT5G55070 or AT4G26910).
- Enzyme_GPR_51_complex => CoA [mitochondrion] + Succinyldihydrolipoamide [mitochondrion] + Enzyme_GPR_51. DHL succinyltransferase_k1 (EC 2.3.1.61), encoded by 3*(AT5G55070 or AT4G26910).
- Enzyme_GPR_51_complex => Dihydrolipoamide [mitochondrion] + Succinyl-CoA [mitochondrion] + Enzyme_GPR_51. DHL succinyltransferase_k2 (EC 2.3.1.61), encoded by 3*(AT5G55070 or AT4G26910).
- Succinyl-CoA [mitochondrion] + ADP [mitochondrion] + Orthophosphate [mitochondrion] + Enzyme_GPR_6 => Enzyme_GPR_6_complex. SCA-CoA ligase_k1 (EC 6.2.1.5), encoded by (AT5G08300 or AT5G23250) and AT2G20420.
- Enzyme_GPR_6_complex => Succinyl-CoA [mitochondrion] + ADP [mitochondrion] + Orthophosphate [mitochondrion] + Enzyme_GPR_6. SCA-CoA ligase_k1 (EC 6.2.1.5), encoded by (AT5G08300 or AT5G23250) and AT2G20420.
- Enzyme_GPR_6_complex => CoA [mitochondrion] + Succinate [mitochondrion] + ATP [mitochondrion] + Enzyme_GPR_6. SCA-CoA ligase_k2 (EC 6.2.1.5), encoded by (AT5G08300 or AT5G23250) and AT2G20420.
- H2O, water [mitochondrion] + Fumarate [mitochondrion] + Enzyme_GPR_158 => Enzyme_GPR_158_complex. Fum hydratase_k1 (EC 4.2.1.2), encoded by FUM1 or FUM2.
- Enzyme_GPR_158_complex => H2O, water [mitochondrion] + Fumarate [mitochondrion] + Enzyme_GPR_158. Fum hydratase_k1 (EC 4.2.1.2), encoded by FUM1 or FUM2.
- Enzyme_GPR_158_complex => Malate [mitochondrion] + Enzyme_GPR_158. Fum hydratase_k2 (EC 4.2.1.2), encoded by FUM1 or FUM2.

Subsystem: tricarboxylic acid cycle